SRR9206189.asm1 (Gibbons-Lab/2021_microbiome_course_data): Aromatic Compound degradation
Organism: an organism or community that the file does not name
7 reactions and 4 genes.
The model file names no subsystems; reactions are grouped by the subsystem or pathway that their identifiers have in BiGG, VMH, KEGG or MetaCyc, so a group may be only a fragment of its pathway.

- ATP + Benzoate + CoA + 4 H+ → AMP + Benzoyl-CoA + Diphosphate in the cytosol. Benzoate CoA ligase (EC 6.2.1.25), encoded by k141_5_76.
- CoA + 4 H+ + O-Succinylbenzoyl-CoA ⇌ Benzoyl-CoA + Succinyl-CoA in the cytosol. Benzoylsuccinyl-CoA thiolase, no gene assigned.
- Benzoate + 4 H+ + Succinyl-CoA ⇌ Benzoyl-CoA + Succinate in the cytosol. Succinyl:benzoate CoA transferase, encoded by k141_47_11.
- 4-Hydroxybenzoate + Succinyl-CoA ⇌ 4 hydroxybenoyl CoA + Succinate in the cytosol. Succinyl:4-hydroxybenzoate CoA transferase, encoded by k141_47_11.
- 4-Hydroxybenzoate + ATP + CoA → 4 hydroxybenoyl CoA + AMP + Diphosphate in the cytosol. 4-hydroxybenzoate--coenzyme A ligase (EC 6.2.1.27), encoded by k141_5_76.
- Fumarate + Toluene ⇌ Benzylsuccinate in the cytosol. Benzylsuccinate synthase (EC 4.1.99.11), encoded by k141_30_18.
- (Hydroxymethylphenyl)succinyl-CoA + NAD+ ⇌ H+ + NADH + O-Succinylbenzoyl-CoA in the cytosol. 2-[hydroxy(phenyl)methyl]-succinyl-CoA dehydrogenase, encoded by k141_44_36.